Pathway: Biosynthesis of nucleotide sugars - Cylindrospermum stagnale
KEGG pathway csg01250
Organism: Cylindrospermum stagnale (Prokaryotes > Bacteria > Cyanobacteriota > Cylindrospermum)
Projected from a reference pathway through KEGG orthologs, so not all of it need apply to this organism.
Class: Pathway map

## UDP-MurNAc biosynthesis, Fru-6P => UDP-MurNAc (module M00995, complete in this genome)
(1) D-Fructose 6-phosphate => D-Glucosamine 6-phosphate. L-Glutamine + D-Fructose 6-phosphate <=> L-Glutamate + D-Glucosamine 6-phosphate (R00768, EC 2.6.1.16). Catalysed by glutamine---fructose-6-phosphate transaminase (isomerizing): Cylst_4594.
(2) D-Glucosamine 6-phosphate => alpha-D-Glucosamine 1-phosphate. alpha-D-Glucosamine 1-phosphate <=> D-Glucosamine 6-phosphate (R02060, EC 5.4.2.10). Catalysed by phosphoglucosamine mutase: Cylst_3150.
(3) alpha-D-Glucosamine 1-phosphate => N-Acetyl-alpha-D-glucosamine 1-phosphate. Acetyl-CoA + alpha-D-Glucosamine 1-phosphate <=> CoA + N-Acetyl-alpha-D-glucosamine 1-phosphate (R05332, EC 2.3.1.157). Catalysed by bifunctional UDP-N-acetylglucosamine pyrophosphorylase / glucosamine-1-phosphate N-acetyltransferase: Cylst_0184.
(4) N-Acetyl-alpha-D-glucosamine 1-phosphate => UDP-N-acetyl-alpha-D-glucosamine. UTP + N-Acetyl-alpha-D-glucosamine 1-phosphate <=> Diphosphate + UDP-N-acetyl-alpha-D-glucosamine (R00416, EC 2.7.7.23). Catalysed by bifunctional UDP-N-acetylglucosamine pyrophosphorylase / glucosamine-1-phosphate N-acetyltransferase: Cylst_0184.
(5) UDP-N-acetyl-alpha-D-glucosamine => UDP-N-acetyl-3-(1-carboxyvinyl)-D-glucosamine. Phosphoenolpyruvate + UDP-N-acetyl-alpha-D-glucosamine <=> UDP-N-acetyl-3-(1-carboxyvinyl)-D-glucosamine + Orthophosphate (R00660, EC 2.5.1.7). Catalysed by UDP-N-acetylglucosamine 1-carboxyvinyltransferase: Cylst_0375.
(6) UDP-N-acetyl-3-(1-carboxyvinyl)-D-glucosamine => UDP-N-acetylmuramate. UDP-N-acetylmuramate + NAD+ <=> UDP-N-acetyl-3-(1-carboxyvinyl)-D-glucosamine + NADH + H+ (R03191, EC 1.3.1.98). Catalysed by UDP-N-acetylmuramate dehydrogenase: Cylst_5373. Alternatively: UDP-N-acetylmuramate + NADP+ <=> UDP-N-acetyl-3-(1-carboxyvinyl)-D-glucosamine + NADPH + H+ (R03192, EC 1.3.1.98). Catalysed by UDP-N-acetylmuramate dehydrogenase: Cylst_5373.

## dTDP-L-Rha biosynthesis, Glc-1P => dTDP-L-Rha (module M00793, complete in this genome)
(1) D-Glucose 1-phosphate => dTDP-glucose. dTTP + D-Glucose 1-phosphate <=> Diphosphate + dTDP-glucose (R02328, EC 2.7.7.24). Catalysed by glucose-1-phosphate thymidylyltransferase: Cylst_5994.
(2) dTDP-glucose => dTDP-4-oxo-6-deoxy-D-glucose. dTDP-glucose <=> dTDP-4-oxo-6-deoxy-D-glucose + H2O (R06513, EC 4.2.1.46). Catalysed by dTDP-glucose 4,6-dehydratase: Cylst_5995.
(3) dTDP-4-oxo-6-deoxy-D-glucose <=> dTDP-4-dehydro-beta-L-rhamnose (R06514, EC 5.1.3.13). Catalysed by dTDP-4-dehydrorhamnose 3,5-epimerase: Cylst_4690.
(4) dTDP-4-dehydro-beta-L-rhamnose => dTDP-L-rhamnose. dTDP-L-rhamnose + NADP+ <=> dTDP-4-dehydro-beta-L-rhamnose + NADPH + H+ (R02777, EC 1.1.1.133). Catalysed by dTDP-4-dehydrorhamnose reductase: Cylst_4453.

## GDP-Man biosynthesis, Fru-6P => GDP-Man (module M01000, complete in this genome)
(1) D-Fructose 6-phosphate <=> D-Mannose 6-phosphate. D-Mannose 6-phosphate <=> D-Fructose 6-phosphate (R00772, EC 5.3.1.8). Catalysed by mannose-6-phosphate isomerase: Cylst_1365, Cylst_5004.
(2) D-Mannose 6-phosphate <=> D-Mannose 1-phosphate (R01818, EC 5.4.2.8). Catalysed by mannose-1-phosphate guanylyltransferase / phosphomannomutase: Cylst_4669.
(3) D-Mannose 1-phosphate => GDP-mannose. GTP + D-Mannose 1-phosphate <=> Diphosphate + GDP-mannose (R00885, EC 2.7.7.13). Catalysed by mannose-1-phosphate guanylyltransferase: Cylst_3935; mannose-1-phosphate guanylyltransferase / phosphomannomutase: Cylst_4669.

## UDP-Gal biosynthesis, Gal => UDP-Gal (module M00554, complete in this genome)
(1) alpha-D-Galactose => alpha-D-Galactose 1-phosphate. ATP + alpha-D-Galactose <=> ADP + alpha-D-Galactose 1-phosphate (R01092, EC 2.7.1.6). Catalysed by galactokinase: Cylst_0868, Cylst_0981.
(2) alpha-D-Galactose 1-phosphate => UDP-alpha-D-galactose. UDP-glucose + alpha-D-Galactose 1-phosphate <=> D-Glucose 1-phosphate + UDP-alpha-D-galactose (R00955, EC 2.7.7.12). Catalysed by UDPglucose--hexose-1-phosphate uridylyltransferase: Cylst_0573, Cylst_0870.

## GDP-L-Fuc biosynthesis, GDP-Man => GDP-L-Fuc (module M01016, complete in this genome)
(1) GDP-mannose => GDP-4-dehydro-6-deoxy-D-mannose. GDP-mannose <=> GDP-4-dehydro-6-deoxy-D-mannose + H2O (R00888, EC 4.2.1.47). Catalysed by GDPmannose 4,6-dehydratase: Cylst_1398, Cylst_3648.
(2) GDP-4-dehydro-6-deoxy-D-mannose => GDP-L-fucose. GDP-L-fucose + NADP+ <=> GDP-4-dehydro-6-deoxy-D-mannose + NADPH + H+ (R05692, EC 1.1.1.271). Catalysed by GDP-L-fucose synthase: Cylst_3649.

## UDP-Galf biosynthesis, UDP-Glc => UDP-Galf (module M01004, complete in this genome)
(1) UDP-glucose <=> UDP-alpha-D-galactose (R00291, EC 5.1.3.2). Catalysed by UDP-glucose 4-epimerase: Cylst_2086, Cylst_4661.
(2) UDP-alpha-D-galactose <=> UDP-alpha-D-galactofuranose (R00505, EC 5.4.99.9). Catalysed by UDP-galactopyranose mutase: Cylst_0864.

## UDP-Glc biosynthesis, Glc => UDP-Glc (module M00549, partly present)
(1) alpha-D-Glucose => alpha-D-Glucose 6-phosphate. ATP + alpha-D-Glucose <=> ADP + alpha-D-Glucose 6-phosphate (R01786, EC 2.7.1.2). Catalysed by glucokinase: Cylst_5890; glucokinase: Cylst_2763, Cylst_5513. Alternatively: Polyphosphate + alpha-D-Glucose <=> Polyphosphate + alpha-D-Glucose 6-phosphate (R02189, EC 2.7.1.63). Catalysed by polyphosphate glucokinase: Cylst_2449.
(2) alpha-D-Glucose 6-phosphate => D-Glucose 1-phosphate. Reaction R00959. No gene is listed for this step.
(3) D-Glucose 1-phosphate => UDP-glucose. UTP + D-Glucose 1-phosphate <=> Diphosphate + UDP-glucose (R00289, EC 2.7.7.9). Catalysed by UTP--glucose-1-phosphate uridylyltransferase: Cylst_0980; UTP---glucose-1-phosphate uridylyltransferase: Cylst_3834.

## UDP-Xyl/L-Ara biosynthesis, UDP-Glc => UDP-Xyl => UDP-L-Ala (module M00997, partly present)
(1) UDP-glucose => UDP-glucuronate. UDP-glucose + H2O + 2 NAD+ <=> UDP-glucuronate + 2 NADH + 2 H+ (R00286, EC 1.1.1.22). Catalysed by UDPglucose 6-dehydrogenase: Cylst_3189.
(2) UDP-glucuronate => UDP-D-xylose. UDP-glucuronate <=> UDP-D-xylose + CO2 (R01384, EC 4.1.1.35). Catalysed by UDP-glucuronate decarboxylase: Cylst_3188.
(3) UDP-D-xylose <=> UDP-L-arabinose. Reaction R01473. No gene is listed for this step.

## Further reactions
D-Glucose 1-phosphate => CDP-glucose. CTP + D-Glucose 1-phosphate <=> Diphosphate + CDP-glucose (R00956, EC 2.7.7.33). Catalysed by glucose-1-phosphate cytidylyltransferase: Cylst_4685.
1,6-Anhydro-N-acetyl-beta-muramate => N-Acetylmuramic acid 6-phosphate. ATP + 1,6-Anhydro-N-acetyl-beta-muramate + H2O <=> ADP + N-Acetylmuramic acid 6-phosphate (R12755, EC 2.7.1.170). Catalysed by anhydro-N-acetylmuramic acid kinase: Cylst_2654.
UDP-N-acetyl-alpha-D-glucosamine <=> UDP-N-acetyl-D-mannosamine (R00420, EC 5.1.3.14). Catalysed by UDP-N-acetylglucosamine 2-epimerase (non-hydrolysing): Cylst_1480.
D-Glucose 1-phosphate => ADP-glucose. ATP + D-Glucose 1-phosphate <=> Diphosphate + ADP-glucose (R00948, EC 2.7.7.27). Catalysed by glucose-1-phosphate adenylyltransferase: Cylst_3527.
alpha-D-Glucose 6-phosphate <=> D-Fructose 6-phosphate (R13199, EC 5.3.1.9). Catalysed by glucose-6-phosphate isomerase: Cylst_4952.
UDP-glucose => UDP-6-sulfoquinovose. UDP-glucose + Sulfite <=> UDP-6-sulfoquinovose + H2O (R05775, EC 3.13.1.1). Catalysed by UDP-sulfoquinovose synthase: Cylst_3078.
UDP-L-arabinose <=> UDP-L-arabinofuranose (R09009, EC 5.4.99.9). Catalysed by UDP-galactopyranose mutase: Cylst_0864.
D-Fructose => D-Fructose 6-phosphate. ATP + D-Fructose <=> ADP + D-Fructose 6-phosphate (R00760, EC 2.7.1.4). Catalysed by fructokinase: Cylst_1643.

## Modules complete in this genome
UDP-Gal biosynthesis, Gal => UDP-Gal (M00554)
dTDP-L-Rha biosynthesis, Glc-1P => dTDP-L-Rha (M00793)
UDP-GlcNAc biosynthesis, prokaryotes, Fru-6P => UDP-GlcNAc (M00909)
UDP-MurNAc biosynthesis, Fru-6P => UDP-MurNAc (M00995)
GDP-L-Fuc biosynthesis, GDP-Man => GDP-L-Fuc (M01016)
UDP-Galf biosynthesis, UDP-Glc => UDP-Galf (M01004)
GDP-Man biosynthesis, Fru-6P => GDP-Man (M01000)
